Lysine metabolism in Streptococcus mutans TCI 294
Subsystem of AGORA2 Streptococcus mutans TCI 294, a genome-scale metabolic model of Streptococcus mutans TCI 294, version 2.01. It holds 11 reactions and 11 genes.

1. Lysine biosynthesis AAA pathway 2/AcetylCoA to Lysine
   N2-Acetyl-L-aminoadipyl-delta-phosphate + NADPH -> N2-Acetyl-L-aminoadipate semialdehyde + NADP+ + phosphate  (cytosol)
   Genes: KCE_RS0104415 or I6L88_RS04405 [WP_002263802.1]
   MetaNetX MNXR22677

2. Acetyl-L,L-diaminopimelate aminotransferase, EC 2.6.1.-
   2-Oxoglutarate + N6-Acetyl-LL-2,6-diaminoheptanedioate <-> N Acetyl L 2 amino 6 oxopimelate + L-glutamate  (cytosol)
   Genes: KCE_RS0100140
   MetaNetX MNXR36038

3. N6-(L-1,3-Dicarboxypropyl)-L-lysine:NAD+ oxidoreductase
   H2O + NAD+ + L-saccharopinate(1-) <-> L-allysine + L-glutamate + H+ + NADH  (cytosol)
   Genes: I6L88_RS03120 [WP_002268538.1]
   MetaNetX MNXR70279

4. N2-(D-1-carboxylethyl)-L-lysine:NADP+ oxidoreductase (L-lysine-forming)
   H2O + Lysopine + NADP+ <-> H+ + L-lysine + NADPH + Pyruvate  (cytosol)
   Genes: KCE_RS0108760 or proC [WP_002267840.1]

5. dihydrodipicolinate synthase, EC 4.3.3.7
   L-Aspartate 4-semialdehyde + Pyruvate -> 2,3-Dihydrodipicolinate + 2 H2O + H+  (cytosol)
   MetaNetX MNXR1557

6. dihydrodipicolinate reductase (NADPH), EC 1.3.1.26
   2,3-Dihydrodipicolinate + H+ + NADPH -> NADP+ + 2,3,4,5-Tetrahydrodipicolinate  (cytosol)
   Genes: WP_002273622.1
   MetaNetX MNXR1556

7. 2,3,4,5-Tetrahydrodipicolinate:NAD+ oxidoreductase
   NAD+ + 2,3,4,5-Tetrahydrodipicolinate <-> 2,3-Dihydrodipicolinate + H+ + NADH  (cytosol)
   Genes: WP_002273622.1

8. N-acetyl-L,L-diaminopimelate deacetylase irreversible
   H2O + N6-Acetyl-LL-2,6-diaminoheptanedioate -> LL-2,6-Diaminoheptanedioate + Acetate  (cytosol)
   Genes: KCE_RS0101410

9. diaminopimelate epimerase, EC 5.1.1.7
   LL-2,6-Diaminoheptanedioate <-> meso-2,6-Diaminoheptanedioate  (cytosol)
   Genes: I6L88_RS05240 [WP_002261952.1]
   MetaNetX MNXR1432

10. diaminopimelate decarboxylase, EC 4.1.1.20
   meso-2,6-Diaminoheptanedioate + H+ -> CO2 + L-lysine  (cytosol)
   Genes: WP_019321325.1 or KCE_RS0107720
   MetaNetX MNXR1430

11. L-2-Amino-6-oxopimelate conversion to 2,3,4,5-Tetrahydrodipicolinate (spontaneous)
   L-2-Amino-6-oxopimelate -> H2O + H+ + 2,3,4,5-Tetrahydrodipicolinate  (cytosol)
   MetaNetX MNXR15641

Genes: KCE_RS0104415, I6L88_RS04405, KCE_RS0100140, KCE_RS0108760, proC, KCE_RS0101410, WP_019321325.1, KCE_RS0107720, I6L88_RS05240, WP_002273622.1, I6L88_RS03120